Transport in an organism or community that the file does not name (part 63 of 103)
Subsystem of modelKMX_galactosidase (edkerk/pcSecYeastSpecies), a genome-scale metabolic model of an organism or community that the file does not name. It holds 21473 reactions and 269 genes.
The model file names no subsystems; reactions are grouped by the subsystem or pathway that their identifiers have in BiGG, VMH, KEGG or MetaCyc, so a group may be only a fragment of its pathway.

reaction | equation | compartment | EC | gene rule | PMID
r_1229_8_complex_formation | KLMA_50550_folding [cell envelope] → r 1229 8 complex [cytoplasm] | several | - | - | -
r_1231_8_complex_formation | KLMA_50550_folding [cell envelope] → r 1231 8 complex [cytoplasm] | several | - | - | -
r_1280_8_complex_formation | KLMA_50550_folding [cell envelope] → r 1280 8 complex [cytoplasm] | several | - | - | -
r_1287_8_complex_formation | KLMA_50550_folding [cell envelope] → r 1287 8 complex [cytoplasm] | several | - | - | -
r_1290_8_complex_formation | KLMA_50550_folding [cell envelope] → r 1290 8 complex [cytoplasm] | several | - | - | -
r_1300_7_complex_formation | KLMA_50550_folding [cell envelope] → r 1300 7 complex [cytoplasm] | several | - | - | -
r_1302_8_complex_formation | KLMA_50550_folding [cell envelope] → r 1302 8 complex [cytoplasm] | several | - | - | -
KLMA_50573 Signal peptidase | H2O [cytoplasm] + KLMA 50573 translocate 3 [cytoplasm] → KLMA_50573 [endoplasmic reticulum] + KLMA_50573_sp [endoplasmic reticulum] | several | - | - | -
KLMA_50573_ERNG_NG_OSTC_complex ER N-glycosylation | 2 Glucose(3)Mannose(9)GlucoseNAc(2)-PP-dolichol [endoplasmic reticulum] + KLMA_50573 [endoplasmic reticulum] → 2 dolichyl phosphate[endoplasmic reticulum] + KLMA_50573_G3M9 [endoplasmic reticulum] | several | - | - | -
KLMA_50573_export sp to cytosol | KLMA_50573_sp [endoplasmic reticulum] → KLMA 50573 sp [cytoplasm] | several | - | - | -
KLMA 50573 M9 ERADM sec Sbh1p Sss1p Ssh1p Cdc48p Ubx2p Ufd1p Npl4p complex | 8 Ubiquitin for Transfer [cytoplasm] + KLMA_50573_M9_misf_G5 [endoplasmic reticulum] → 8 Ubiquitin [cytoplasm] + KLMA 50573 M9 misf G6 [cytoplasm] | several | - | - | -
KLMA 50573 M9 ERAD sec Dsk2p Rad23p Png1p Uba1p complex | KLMA 50573 M9 misf G6 [cytoplasm] → 4 N-acetyl-alpha-D-glucosamine 1-phosphate [cytoplasm] + 14 D-mannose [endoplasmic reticulum] + KLMA 50573 misfolding [cytoplasm] | several | - | - | -
KLMA 50573 M8 GNG G4 mature GLER COPI formation Arf1p Gea1p Gea2p Rer1p Erd2p Cop1p Sec26p Sec27p Sec21p Ret2p Sec28p Ret3p | 2 H2O [cytoplasm] + 2 GTP [cytoplasm] + KLMA 50573 M8 GNG G4 mature[Golgi] [Golgi] → 2 H+ [cytoplasm] + 2 phosphate [cytoplasm] + 2 GDP [cytoplasm] + KLMA 50573 M8 GNG G4 mature COPI G1 [cytoplasm] | several | - | - | -
KLMA 50573 M8 GNG G4 mature GLER COPI uncoating and fission Rer1p Ret2p Cop1p Sec27p Sec21p Bet1p | KLMA 50573 M8 GNG G4 mature COPI G1 [cytoplasm] → KLMA_50573_mature [endoplasmic reticulum] | several | - | - | -
KLMA_50573_M8_GNG_G4_mature_GLER3_final demand | KLMA_50573_mature [endoplasmic reticulum] → KLMA_50573_folding [endoplasmic reticulum membrane] | several | - | - | -
r_1601_fwd_complex_formation | KLMA_50573_folding [endoplasmic reticulum membrane] → r 1601 fwd complex [cytoplasm] | several | - | - | -
r_1601_rvs_complex_formation | KLMA_50573_folding [endoplasmic reticulum membrane] → r 1601 rvs complex [cytoplasm] | several | - | - | -
r_1722_fwd_complex_formation | KLMA_50573_folding [endoplasmic reticulum membrane] → r 1722 fwd complex [cytoplasm] | several | - | - | -
r_1722_rvs_complex_formation | KLMA_50573_folding [endoplasmic reticulum membrane] → r 1722 rvs complex [cytoplasm] | several | - | - | -
KLMA_50578_Post_translation_PSTA_sec_BIP_NEFS_complex | 8 ATP [cytoplasm] + 8 H2O [cytoplasm] + KLMA 50578 translocate 3 [cytoplasm] → 8 H+ [cytoplasm] + 8 ADP [cytoplasm] + 8 phosphate [cytoplasm] + KLMA_50578 [endoplasmic reticulum] | several | - | - | -
KLMA_50578_Survaliancecplx formation of misfoled protein_Yos9p_Hrd1p_Hrd3p | 8 Ubiquitin for Transfer [cytoplasm] + KLMA_50578_misf_G5 [endoplasmic reticulum] → 8 Ubiquitin [cytoplasm] + KLMA 50578 misf G6 [cytoplasm] | several | - | - | -
KLMA 50578 mature GLER COPI formation Arf1p Gea1p Gea2p Rer1p Erd2p Cop1p Sec26p Sec27p Sec21p Ret2p Sec28p Ret3p | 2 H2O [cytoplasm] + 2 GTP [cytoplasm] + KLMA 50578 mature[Golgi] [Golgi] → 2 H+ [cytoplasm] + 2 phosphate [cytoplasm] + 2 GDP [cytoplasm] + KLMA 50578 mature COPI G1 [cytoplasm] | several | - | - | -
KLMA 50578 mature GLER COPI uncoating and fission Rer1p Ret2p Cop1p Sec27p Sec21p Bet1p | KLMA 50578 mature COPI G1 [cytoplasm] → KLMA_50578_mature [endoplasmic reticulum] | several | - | - | -
Importing KLMA_50581 into m | KLMA 50581 peptide [cytoplasm] → KLMA 50581 peptide [mitochondrion] | several | - | - | -
export KLMA_50581 subunit from m | KLMA 50581 subunit [mitochondrion] → KLMA 50581 subunit [cytoplasm] | several | - | - | -
KLMA_50597 Signal peptidase | H2O [cytoplasm] + KLMA 50597 translocate 3 [cytoplasm] → KLMA_50597 [endoplasmic reticulum] + KLMA_50597_sp [endoplasmic reticulum] | several | - | - | -
KLMA_50597_export sp to cytosol | KLMA_50597_sp [endoplasmic reticulum] → KLMA 50597 sp [cytoplasm] | several | - | - | -
KLMA_50597_ERADM_sec_Sbh1p_Sss1p_Ssh1p_Cdc48p_Ubx2p_Ufd1p_Npl4p_complex | 8 Ubiquitin for Transfer [cytoplasm] + KLMA_50597_misf_G5 [endoplasmic reticulum] → 8 Ubiquitin [cytoplasm] + KLMA 50597 misf G6 [cytoplasm] | several | - | - | -
KLMA 50597 mature GLER COPI formation Arf1p Gea1p Gea2p Rer1p Erd2p Cop1p Sec26p Sec27p Sec21p Ret2p Sec28p Ret3p | 2 H2O [cytoplasm] + 2 GTP [cytoplasm] + KLMA 50597 mature[Golgi] [Golgi] → 2 H+ [cytoplasm] + 2 phosphate [cytoplasm] + 2 GDP [cytoplasm] + KLMA 50597 mature COPI G1 [cytoplasm] | several | - | - | -
KLMA 50597 mature GLER COPI uncoating and fission Rer1p Ret2p Cop1p Sec27p Sec21p Bet1p | KLMA 50597 mature COPI G1 [cytoplasm] → KLMA_50597_mature [endoplasmic reticulum] | several | - | - | -
KLMA_50597_mature_GLER3_final demand | KLMA_50597_mature [endoplasmic reticulum] → KLMA_50597_folding [endoplasmic reticulum membrane] | several | - | - | -
r_0177_2_complex_formation | KLMA_50597_folding [endoplasmic reticulum membrane] → r 0177 2 complex [cytoplasm] | several | - | - | -
r_1173_1_fwd_complex_formation | KLMA_50597_folding [endoplasmic reticulum membrane] → r 1173 1 fwd complex [cytoplasm] | several | - | - | -
r_1173_1_rvs_complex_formation | KLMA_50597_folding [endoplasmic reticulum membrane] → r 1173 1 rvs complex [cytoplasm] | several | - | - | -
KLMA_50609 Signal peptidase | H2O [cytoplasm] + KLMA 50609 translocate 3 [cytoplasm] → KLMA_50609 [endoplasmic reticulum] + KLMA_50609_sp [endoplasmic reticulum] | several | - | - | -
KLMA_50609_ERNG_NG_OSTC_complex ER N-glycosylation | 3 Glucose(3)Mannose(9)GlucoseNAc(2)-PP-dolichol [endoplasmic reticulum] + KLMA_50609 [endoplasmic reticulum] → 3 dolichyl phosphate[endoplasmic reticulum] + KLMA_50609_G3M9 [endoplasmic reticulum] | several | - | - | -
KLMA_50609_export sp to cytosol | KLMA_50609_sp [endoplasmic reticulum] → KLMA 50609 sp [cytoplasm] | several | - | - | -
KLMA 50609 M9 ERADM sec Sbh1p Sss1p Ssh1p Cdc48p Ubx2p Ufd1p Npl4p complex | 8 Ubiquitin for Transfer [cytoplasm] + KLMA_50609_M9_misf_G5 [endoplasmic reticulum] → 8 Ubiquitin [cytoplasm] + KLMA 50609 M9 misf G6 [cytoplasm] | several | - | - | -
KLMA 50609 M9 ERAD sec Dsk2p Rad23p Png1p Uba1p complex | KLMA 50609 M9 misf G6 [cytoplasm] → 6 N-acetyl-alpha-D-glucosamine 1-phosphate [cytoplasm] + 21 D-mannose [endoplasmic reticulum] + KLMA 50609 misfolding [cytoplasm] | several | - | - | -
KLMA 50609 M8 GNG G4 mature GLER COPI formation Arf1p Gea1p Gea2p Rer1p Erd2p Cop1p Sec26p Sec27p Sec21p Ret2p Sec28p Ret3p | 2 H2O [cytoplasm] + 2 GTP [cytoplasm] + KLMA 50609 M8 GNG G4 mature[Golgi] [Golgi] → 2 H+ [cytoplasm] + 2 phosphate [cytoplasm] + 2 GDP [cytoplasm] + KLMA 50609 M8 GNG G4 mature COPI G1 [cytoplasm] | several | - | - | -
KLMA 50609 M8 GNG G4 mature GLER COPI uncoating and fission Rer1p Ret2p Cop1p Sec27p Sec21p Bet1p | KLMA 50609 M8 GNG G4 mature COPI G1 [cytoplasm] → KLMA_50609_mature [endoplasmic reticulum] | several | - | - | -
KLMA_50609_M8_GNG_G4_mature_GLER3_final demand | KLMA_50609_mature [endoplasmic reticulum] → KLMA_50609_folding [endoplasmic reticulum membrane] | several | - | - | -
r_0888_fwd_complex_formation | KLMA_50609_folding [endoplasmic reticulum membrane] → r 0888 fwd complex [cytoplasm] | several | - | - | -
r_0888_rvs_complex_formation | KLMA_50609_folding [endoplasmic reticulum membrane] → r 0888 rvs complex [cytoplasm] | several | - | - | -
r_0889_fwd_complex_formation | KLMA_50609_folding [endoplasmic reticulum membrane] → r 0889 fwd complex [cytoplasm] | several | - | - | -
r_0889_rvs_complex_formation | KLMA_50609_folding [endoplasmic reticulum membrane] → r 0889 rvs complex [cytoplasm] | several | - | - | -
r_0892_fwd_complex_formation | KLMA_50609_folding [endoplasmic reticulum membrane] → r 0892 fwd complex [cytoplasm] | several | - | - | -
r_0892_rvs_complex_formation | KLMA_50609_folding [endoplasmic reticulum membrane] → r 0892 rvs complex [cytoplasm] | several | - | - | -
r_0893_fwd_complex_formation | KLMA_50609_folding [endoplasmic reticulum membrane] → r 0893 fwd complex [cytoplasm] | several | - | - | -
r_0893_rvs_complex_formation | KLMA_50609_folding [endoplasmic reticulum membrane] → r 0893 rvs complex [cytoplasm] | several | - | - | -
KLMA_50625_Post_translation_PSTA_sec_BIP_NEFS_complex | 14 ATP [cytoplasm] + 14 H2O [cytoplasm] + KLMA 50625 translocate 3 [cytoplasm] → 14 H+ [cytoplasm] + 14 ADP [cytoplasm] + 14 phosphate [cytoplasm] + KLMA_50625 [endoplasmic reticulum] | several | - | - | -
KLMA_50625_Survaliancecplx formation of misfoled protein_Yos9p_Hrd1p_Hrd3p | 8 Ubiquitin for Transfer [cytoplasm] + KLMA_50625_misf_G5 [endoplasmic reticulum] → 8 Ubiquitin [cytoplasm] + KLMA 50625 misf G6 [cytoplasm] | several | - | - | -
KLMA 50625 mature LDSV Arf1p Sec3p Sec5p Sec6p Sec8p Sec10p Sec15p Exo70p Exo84p Sec4p Chc1p Clc1p | H2O [cytoplasm] + GTP [cytoplasm] + KLMA 50625 mature[Golgi] [Golgi] → H+ [cytoplasm] + phosphate [cytoplasm] + GDP [cytoplasm] + KLMA_50625_folding [cell envelope] | several | - | - | -
r_1631_3_fwd_complex_formation | KLMA_50625_folding [cell envelope] → r 1631 3 fwd complex [cytoplasm] | several | - | - | -
r_1631_3_rvs_complex_formation | KLMA_50625_folding [cell envelope] → r 1631 3 rvs complex [cytoplasm] | several | - | - | -
KLMA_50637 Signal peptidase | H2O [cytoplasm] + KLMA 50637 translocate 3 [cytoplasm] → KLMA_50637 [endoplasmic reticulum] + KLMA_50637_sp [endoplasmic reticulum] | several | - | - | -
KLMA_50637_export sp to cytosol | KLMA_50637_sp [endoplasmic reticulum] → KLMA 50637 sp [cytoplasm] | several | - | - | -
KLMA_50637_GPI_G6_M9_Survaliancecplx formation of misfoled protein_Yos9p_Hrd1p_Hrd3p | 8 Ubiquitin for Transfer [cytoplasm] + KLMA_50637_GPI_G6_M9_misf_G5 [endoplasmic reticulum] → 8 Ubiquitin [cytoplasm] + KLMA 50637 GPI G6 M9 misf G6 [cytoplasm] | several | - | - | -
KLMA 50637 GPI G6 M9 ERAD sec Dsk2p Rad23p Png1p Uba1p complex | KLMA 50637 GPI G6 M9 misf G6 [cytoplasm] → 4 N-acetyl-alpha-D-glucosamine 1-phosphate [cytoplasm] + 14 D-mannose [endoplasmic reticulum] + KLMA 50637 misfolding [cytoplasm] | several | - | - | -
KLMA 50637 GPI G6 M8 GNG G4 mature LDSV Arf1p Sec3p Sec5p Sec6p Sec8p Sec10p Sec15p Exo70p Exo84p Sec4p Chc1p Clc1p | H2O [cytoplasm] + GTP [cytoplasm] + KLMA 50637 GPI G6 M8 GNG G4 mature[Golgi] [Golgi] → H+ [cytoplasm] + phosphate [cytoplasm] + GDP [cytoplasm] + KLMA_50637_folding [cell envelope] | several | - | - | -
r_1318_11_complex_formation | KLMA_50637_folding [cell envelope] → r 1318 11 complex [cytoplasm] | several | - | - | -
r_1319_11_fwd_complex_formation | KLMA_50637_folding [cell envelope] → r 1319 11 fwd complex [cytoplasm] | several | - | - | -
r_1319_11_rvs_complex_formation | KLMA_50637_folding [cell envelope] → r 1319 11 rvs complex [cytoplasm] | several | - | - | -
r_1327_11_complex_formation | KLMA_50637_folding [cell envelope] → r 1327 11 complex [cytoplasm] | several | - | - | -
r_1330_11_complex_formation | KLMA_50637_folding [cell envelope] → r 1330 11 complex [cytoplasm] | several | - | - | -
r_1332_6_complex_formation | KLMA_50637_folding [cell envelope] → r 1332 6 complex [cytoplasm] | several | - | - | -
r_1342_11_complex_formation | KLMA_50637_folding [cell envelope] → r 1342 11 complex [cytoplasm] | several | - | - | -
r_1345_6_complex_formation | KLMA_50637_folding [cell envelope] → r 1345 6 complex [cytoplasm] | several | - | - | -
r_1354_11_complex_formation | KLMA_50637_folding [cell envelope] → r 1354 11 complex [cytoplasm] | several | - | - | -
r_1356_9_complex_formation | KLMA_50637_folding [cell envelope] → r 1356 9 complex [cytoplasm] | several | - | - | -
r_1357_12_complex_formation | KLMA_50637_folding [cell envelope] → r 1357 12 complex [cytoplasm] | several | - | - | -
r_1361_11_complex_formation | KLMA_50637_folding [cell envelope] → r 1361 11 complex [cytoplasm] | several | - | - | -
r_1363_12_complex_formation | KLMA_50637_folding [cell envelope] → r 1363 12 complex [cytoplasm] | several | - | - | -
r_1364_11_complex_formation | KLMA_50637_folding [cell envelope] → r 1364 11 complex [cytoplasm] | several | - | - | -
r_1365_11_complex_formation | KLMA_50637_folding [cell envelope] → r 1365 11 complex [cytoplasm] | several | - | - | -
r_1367_12_complex_formation | KLMA_50637_folding [cell envelope] → r 1367 12 complex [cytoplasm] | several | - | - | -
r_1368_9_complex_formation | KLMA_50637_folding [cell envelope] → r 1368 9 complex [cytoplasm] | several | - | - | -
r_1369_11_complex_formation | KLMA_50637_folding [cell envelope] → r 1369 11 complex [cytoplasm] | several | - | - | -
r_1371_11_complex_formation | KLMA_50637_folding [cell envelope] → r 1371 11 complex [cytoplasm] | several | - | - | -
r_1373_11_complex_formation | KLMA_50637_folding [cell envelope] → r 1373 11 complex [cytoplasm] | several | - | - | -
r_1374_11_complex_formation | KLMA_50637_folding [cell envelope] → r 1374 11 complex [cytoplasm] | several | - | - | -
r_1375_11_complex_formation | KLMA_50637_folding [cell envelope] → r 1375 11 complex [cytoplasm] | several | - | - | -
r_1376_11_complex_formation | KLMA_50637_folding [cell envelope] → r 1376 11 complex [cytoplasm] | several | - | - | -
r_1377_12_complex_formation | KLMA_50637_folding [cell envelope] → r 1377 12 complex [cytoplasm] | several | - | - | -
r_1378_12_complex_formation | KLMA_50637_folding [cell envelope] → r 1378 12 complex [cytoplasm] | several | - | - | -
r_1379_11_complex_formation | KLMA_50637_folding [cell envelope] → r 1379 11 complex [cytoplasm] | several | - | - | -
r_1394_3_fwd_complex_formation | KLMA_50637_folding [cell envelope] → r 1394 3 fwd complex [cytoplasm] | several | - | - | -
r_1394_3_rvs_complex_formation | KLMA_50637_folding [cell envelope] → r 1394 3 rvs complex [cytoplasm] | several | - | - | -
r_1401_11_complex_formation | KLMA_50637_folding [cell envelope] → r 1401 11 complex [cytoplasm] | several | - | - | -
r_1402_11_complex_formation | KLMA_50637_folding [cell envelope] → r 1402 11 complex [cytoplasm] | several | - | - | -
r_1403_11_complex_formation | KLMA_50637_folding [cell envelope] → r 1403 11 complex [cytoplasm] | several | - | - | -
r_1559_11_complex_formation | KLMA_50637_folding [cell envelope] → r 1559 11 complex [cytoplasm] | several | - | - | -
r_1560_11_complex_formation | KLMA_50637_folding [cell envelope] → r 1560 11 complex [cytoplasm] | several | - | - | -
KLMA_60002_Post_translation_PSTA_sec_BIP_NEFS_complex | 13 ATP [cytoplasm] + 13 H2O [cytoplasm] + KLMA 60002 translocate 3 [cytoplasm] → 13 H+ [cytoplasm] + 13 ADP [cytoplasm] + 13 phosphate [cytoplasm] + KLMA_60002 [endoplasmic reticulum] | several | - | - | -
KLMA_60002_ERNG_NG_OSTC_complex ER N-glycosylation | Glucose(3)Mannose(9)GlucoseNAc(2)-PP-dolichol [endoplasmic reticulum] + KLMA_60002 [endoplasmic reticulum] → dolichyl phosphate[endoplasmic reticulum] + KLMA_60002_G3M9 [endoplasmic reticulum] | several | - | - | -
KLMA_60002_M9_Survaliancecplx formation of misfoled protein_Yos9p_Hrd1p_Hrd3p | 8 Ubiquitin for Transfer [cytoplasm] + KLMA_60002_M9_misf_G5 [endoplasmic reticulum] → 8 Ubiquitin [cytoplasm] + KLMA 60002 M9 misf G6 [cytoplasm] | several | - | - | -
KLMA 60002 M9 ERAD sec Dsk2p Rad23p Png1p Uba1p complex | KLMA 60002 M9 misf G6 [cytoplasm] → 2 N-acetyl-alpha-D-glucosamine 1-phosphate [cytoplasm] + 7 D-mannose [endoplasmic reticulum] + KLMA 60002 misfolding [cytoplasm] | several | - | - | -
KLMA 60002 M8 GNG G4 mature transportFromGolgiToOthercompartment | KLMA 60002 M8 GNG G4 mature[Golgi] [Golgi] → KLMA 60002 folding [cytoplasm] | several | - | - | -
KLMA_60009 Signal peptidase | H2O [cytoplasm] + KLMA 60009 translocate 3 [cytoplasm] → KLMA_60009 [endoplasmic reticulum] + KLMA_60009_sp [endoplasmic reticulum] | several | - | - | -
KLMA_60009_ERNG_NG_OSTC_complex ER N-glycosylation | 2 Glucose(3)Mannose(9)GlucoseNAc(2)-PP-dolichol [endoplasmic reticulum] + KLMA_60009 [endoplasmic reticulum] → 2 dolichyl phosphate[endoplasmic reticulum] + KLMA_60009_G3M9 [endoplasmic reticulum] | several | - | - | -
KLMA_60009_export sp to cytosol | KLMA_60009_sp [endoplasmic reticulum] → KLMA 60009 sp [cytoplasm] | several | - | - | -
KLMA 60009 M9 ERADM sec Sbh1p Sss1p Ssh1p Cdc48p Ubx2p Ufd1p Npl4p complex | 8 Ubiquitin for Transfer [cytoplasm] + KLMA_60009_M9_misf_G5 [endoplasmic reticulum] → 8 Ubiquitin [cytoplasm] + KLMA 60009 M9 misf G6 [cytoplasm] | several | - | - | -
KLMA 60009 M9 ERAD sec Dsk2p Rad23p Png1p Uba1p complex | KLMA 60009 M9 misf G6 [cytoplasm] → 4 N-acetyl-alpha-D-glucosamine 1-phosphate [cytoplasm] + 14 D-mannose [endoplasmic reticulum] + KLMA 60009 misfolding [cytoplasm] | several | - | - | -
KLMA 60009 M8 GNG G4 mature GLER COPI formation Arf1p Gea1p Gea2p Rer1p Erd2p Cop1p Sec26p Sec27p Sec21p Ret2p Sec28p Ret3p | 2 H2O [cytoplasm] + 2 GTP [cytoplasm] + KLMA 60009 M8 GNG G4 mature[Golgi] [Golgi] → 2 H+ [cytoplasm] + 2 phosphate [cytoplasm] + 2 GDP [cytoplasm] + KLMA 60009 M8 GNG G4 mature COPI G1 [cytoplasm] | several | - | - | -
KLMA 60009 M8 GNG G4 mature GLER COPI uncoating and fission Rer1p Ret2p Cop1p Sec27p Sec21p Bet1p | KLMA 60009 M8 GNG G4 mature COPI G1 [cytoplasm] → KLMA_60009_mature [endoplasmic reticulum] | several | - | - | -
KLMA_60009_M8_GNG_G4_mature_GLER3_final demand | KLMA_60009_mature [endoplasmic reticulum] → KLMA_60009_folding [endoplasmic reticulum membrane] | several | - | - | -
r_0910_complex_formation | KLMA_60009_folding [endoplasmic reticulum membrane] → r 0910 complex [cytoplasm] | several | - | - | -
r_0911_complex_formation | KLMA_60009_folding [endoplasmic reticulum membrane] → r 0911 complex [cytoplasm] | several | - | - | -
KLMA_60036 Signal peptidase | H2O [cytoplasm] + KLMA 60036 translocate 3 [cytoplasm] → KLMA_60036 [endoplasmic reticulum] + KLMA_60036_sp [endoplasmic reticulum] | several | - | - | -
KLMA_60036_ERNG_NG_OSTC_complex ER N-glycosylation | 10 Glucose(3)Mannose(9)GlucoseNAc(2)-PP-dolichol [endoplasmic reticulum] + KLMA_60036 [endoplasmic reticulum] → 10 dolichyl phosphate[endoplasmic reticulum] + KLMA_60036_G3M9 [endoplasmic reticulum] | several | - | - | -
KLMA_60036_export sp to cytosol | KLMA_60036_sp [endoplasmic reticulum] → KLMA 60036 sp [cytoplasm] | several | - | - | -
KLMA_60036_M9_Survaliancecplx formation of misfoled protein_Yos9p_Hrd1p_Hrd3p | 8 Ubiquitin for Transfer [cytoplasm] + KLMA_60036_M9_misf_G5 [endoplasmic reticulum] → 8 Ubiquitin [cytoplasm] + KLMA 60036 M9 misf G6 [cytoplasm] | several | - | - | -
KLMA 60036 M9 ERAD sec Dsk2p Rad23p Png1p Uba1p complex | KLMA 60036 M9 misf G6 [cytoplasm] → 20 N-acetyl-alpha-D-glucosamine 1-phosphate [cytoplasm] + 70 D-mannose [endoplasmic reticulum] + KLMA 60036 misfolding [cytoplasm] | several | - | - | -
KLMA 60036 M8 GNG G4 mature LDSV Arf1p Sec3p Sec5p Sec6p Sec8p Sec10p Sec15p Exo70p Exo84p Sec4p Chc1p Clc1p | H2O [cytoplasm] + GTP [cytoplasm] + KLMA 60036 M8 GNG G4 mature[Golgi] [Golgi] → H+ [cytoplasm] + phosphate [cytoplasm] + GDP [cytoplasm] + KLMA_60036_folding [cell envelope] | several | - | - | -
r_1385_fwd_complex_formation | KLMA_60036_folding [cell envelope] → r 1385 fwd complex [cytoplasm] | several | - | - | -
r_1385_rvs_complex_formation | KLMA_60036_folding [cell envelope] → r 1385 rvs complex [cytoplasm] | several | - | - | -
KLMA_60037_Post_translation_PSTB_sec_Get1_Get2_complex | KLMA 60037 translocate 2 [cytoplasm] → KLMA_60037 [endoplasmic reticulum] | several | - | - | -
KLMA_60037_GPI_G6_M9_Survaliancecplx formation of misfoled protein_Yos9p_Hrd1p_Hrd3p | 8 Ubiquitin for Transfer [cytoplasm] + KLMA_60037_GPI_G6_M9_misf_G5 [endoplasmic reticulum] → 8 Ubiquitin [cytoplasm] + KLMA 60037 GPI G6 M9 misf G6 [cytoplasm] | several | - | - | -
KLMA 60037 GPI G6 M9 ERAD sec Dsk2p Rad23p Png1p Uba1p complex | KLMA 60037 GPI G6 M9 misf G6 [cytoplasm] → 14 N-acetyl-alpha-D-glucosamine 1-phosphate [cytoplasm] + 49 D-mannose [endoplasmic reticulum] + KLMA 60037 misfolding [cytoplasm] | several | - | - | -
KLMA 60037 GPI G6 M8 GNG G4 mature transportFromGolgiToOthercompartment | KLMA 60037 GPI G6 M8 GNG G4 mature[Golgi] [Golgi] → KLMA 60037 folding [cytoplasm] | several | - | - | -
KLMA_60040 Signal peptidase | H2O [cytoplasm] + KLMA 60040 translocate 3 [cytoplasm] → KLMA_60040 [endoplasmic reticulum] + KLMA_60040_sp [endoplasmic reticulum] | several | - | - | -
KLMA_60040_ERNG_NG_OSTC_complex ER N-glycosylation | Glucose(3)Mannose(9)GlucoseNAc(2)-PP-dolichol [endoplasmic reticulum] + KLMA_60040 [endoplasmic reticulum] → dolichyl phosphate[endoplasmic reticulum] + KLMA_60040_G3M9 [endoplasmic reticulum] | several | - | - | -
KLMA_60040_export sp to cytosol | KLMA_60040_sp [endoplasmic reticulum] → KLMA 60040 sp [cytoplasm] | several | - | - | -
KLMA_60040_M9_Survaliancecplx formation of misfoled protein_Yos9p_Hrd1p_Hrd3p | 8 Ubiquitin for Transfer [cytoplasm] + KLMA_60040_M9_misf_G5 [endoplasmic reticulum] → 8 Ubiquitin [cytoplasm] + KLMA 60040 M9 misf G6 [cytoplasm] | several | - | - | -
KLMA 60040 M9 ERAD sec Dsk2p Rad23p Png1p Uba1p complex | KLMA 60040 M9 misf G6 [cytoplasm] → 2 N-acetyl-alpha-D-glucosamine 1-phosphate [cytoplasm] + 7 D-mannose [endoplasmic reticulum] + KLMA 60040 misfolding [cytoplasm] | several | - | - | -
KLMA 60040 M8 GNG G4 mature LDSV Arf1p Sec3p Sec5p Sec6p Sec8p Sec10p Sec15p Exo70p Exo84p Sec4p Chc1p Clc1p | H2O [cytoplasm] + GTP [cytoplasm] + KLMA 60040 M8 GNG G4 mature[Golgi] [Golgi] → H+ [cytoplasm] + phosphate [cytoplasm] + GDP [cytoplasm] + KLMA_60040_folding [cell envelope] | several | - | - | -
r_1510_2_fwd_complex_formation | KLMA_60040_folding [cell envelope] → r 1510 2 fwd complex [cytoplasm] | several | - | - | -
r_1510_2_rvs_complex_formation | KLMA_60040_folding [cell envelope] → r 1510 2 rvs complex [cytoplasm] | several | - | - | -
r_1511_2_fwd_complex_formation | KLMA_60040_folding [cell envelope] → r 1511 2 fwd complex [cytoplasm] | several | - | - | -
r_1511_2_rvs_complex_formation | KLMA_60040_folding [cell envelope] → r 1511 2 rvs complex [cytoplasm] | several | - | - | -
r_1512_2_fwd_complex_formation | KLMA_60040_folding [cell envelope] → r 1512 2 fwd complex [cytoplasm] | several | - | - | -
r_1512_2_rvs_complex_formation | KLMA_60040_folding [cell envelope] → r 1512 2 rvs complex [cytoplasm] | several | - | - | -
r_1515_fwd_complex_formation | KLMA_60040_folding [cell envelope] → r 1515 fwd complex [cytoplasm] | several | - | - | -
r_1515_rvs_complex_formation | KLMA_60040_folding [cell envelope] → r 1515 rvs complex [cytoplasm] | several | - | - | -
r_1517_2_fwd_complex_formation | KLMA_60040_folding [cell envelope] → r 1517 2 fwd complex [cytoplasm] | several | - | - | -
r_1517_2_rvs_complex_formation | KLMA_60040_folding [cell envelope] → r 1517 2 rvs complex [cytoplasm] | several | - | - | -
r_1518_2_fwd_complex_formation | KLMA_60040_folding [cell envelope] → r 1518 2 fwd complex [cytoplasm] | several | - | - | -
r_1518_2_rvs_complex_formation | KLMA_60040_folding [cell envelope] → r 1518 2 rvs complex [cytoplasm] | several | - | - | -
r_1519_2_fwd_complex_formation | KLMA_60040_folding [cell envelope] → r 1519 2 fwd complex [cytoplasm] | several | - | - | -
r_1519_2_rvs_complex_formation | KLMA_60040_folding [cell envelope] → r 1519 2 rvs complex [cytoplasm] | several | - | - | -
r_1522_fwd_complex_formation | KLMA_60040_folding [cell envelope] → r 1522 fwd complex [cytoplasm] | several | - | - | -
r_1522_rvs_complex_formation | KLMA_60040_folding [cell envelope] → r 1522 rvs complex [cytoplasm] | several | - | - | -
r_1524_fwd_complex_formation | KLMA_60040_folding [cell envelope] → r 1524 fwd complex [cytoplasm] | several | - | - | -
r_1524_rvs_complex_formation | KLMA_60040_folding [cell envelope] → r 1524 rvs complex [cytoplasm] | several | - | - | -
r_1527_fwd_complex_formation | KLMA_60040_folding [cell envelope] → r 1527 fwd complex [cytoplasm] | several | - | - | -
r_1527_rvs_complex_formation | KLMA_60040_folding [cell envelope] → r 1527 rvs complex [cytoplasm] | several | - | - | -
r_1528_2_fwd_complex_formation | KLMA_60040_folding [cell envelope] → r 1528 2 fwd complex [cytoplasm] | several | - | - | -
r_1528_2_rvs_complex_formation | KLMA_60040_folding [cell envelope] → r 1528 2 rvs complex [cytoplasm] | several | - | - | -
r_1536_fwd_complex_formation | KLMA_60040_folding [cell envelope] → r 1536 fwd complex [cytoplasm] | several | - | - | -
r_1536_rvs_complex_formation | KLMA_60040_folding [cell envelope] → r 1536 rvs complex [cytoplasm] | several | - | - | -
r_1538_fwd_complex_formation | KLMA_60040_folding [cell envelope] → r 1538 fwd complex [cytoplasm] | several | - | - | -
r_1538_rvs_complex_formation | KLMA_60040_folding [cell envelope] → r 1538 rvs complex [cytoplasm] | several | - | - | -
r_1542_fwd_complex_formation | KLMA_60040_folding [cell envelope] → r 1542 fwd complex [cytoplasm] | several | - | - | -
r_1542_rvs_complex_formation | KLMA_60040_folding [cell envelope] → r 1542 rvs complex [cytoplasm] | several | - | - | -
r_1544_2_fwd_complex_formation | KLMA_60040_folding [cell envelope] → r 1544 2 fwd complex [cytoplasm] | several | - | - | -
r_1544_2_rvs_complex_formation | KLMA_60040_folding [cell envelope] → r 1544 2 rvs complex [cytoplasm] | several | - | - | -
r_1545_fwd_complex_formation | KLMA_60040_folding [cell envelope] → r 1545 fwd complex [cytoplasm] | several | - | - | -
r_1545_rvs_complex_formation | KLMA_60040_folding [cell envelope] → r 1545 rvs complex [cytoplasm] | several | - | - | -
r_1553_fwd_complex_formation | KLMA_60040_folding [cell envelope] → r 1553 fwd complex [cytoplasm] | several | - | - | -
r_1553_rvs_complex_formation | KLMA_60040_folding [cell envelope] → r 1553 rvs complex [cytoplasm] | several | - | - | -
r_1554_7_fwd_complex_formation | KLMA_60040_folding [cell envelope] → r 1554 7 fwd complex [cytoplasm] | several | - | - | -
r_1554_7_rvs_complex_formation | KLMA_60040_folding [cell envelope] → r 1554 7 rvs complex [cytoplasm] | several | - | - | -
r_1565_2_fwd_complex_formation | KLMA_60040_folding [cell envelope] → r 1565 2 fwd complex [cytoplasm] | several | - | - | -
r_1565_2_rvs_complex_formation | KLMA_60040_folding [cell envelope] → r 1565 2 rvs complex [cytoplasm] | several | - | - | -
r_1566_3_fwd_complex_formation | KLMA_60040_folding [cell envelope] → r 1566 3 fwd complex [cytoplasm] | several | - | - | -
r_1566_3_rvs_complex_formation | KLMA_60040_folding [cell envelope] → r 1566 3 rvs complex [cytoplasm] | several | - | - | -
r_1570_2_fwd_complex_formation | KLMA_60040_folding [cell envelope] → r 1570 2 fwd complex [cytoplasm] | several | - | - | -
r_1570_2_rvs_complex_formation | KLMA_60040_folding [cell envelope] → r 1570 2 rvs complex [cytoplasm] | several | - | - | -
r_1571_2_fwd_complex_formation | KLMA_60040_folding [cell envelope] → r 1571 2 fwd complex [cytoplasm] | several | - | - | -
r_1571_2_rvs_complex_formation | KLMA_60040_folding [cell envelope] → r 1571 2 rvs complex [cytoplasm] | several | - | - | -
r_1578_fwd_complex_formation | KLMA_60040_folding [cell envelope] → r 1578 fwd complex [cytoplasm] | several | - | - | -
r_1578_rvs_complex_formation | KLMA_60040_folding [cell envelope] → r 1578 rvs complex [cytoplasm] | several | - | - | -
r_1580_2_fwd_complex_formation | KLMA_60040_folding [cell envelope] → r 1580 2 fwd complex [cytoplasm] | several | - | - | -
r_1580_2_rvs_complex_formation | KLMA_60040_folding [cell envelope] → r 1580 2 rvs complex [cytoplasm] | several | - | - | -
r_1582_fwd_complex_formation | KLMA_60040_folding [cell envelope] → r 1582 fwd complex [cytoplasm] | several | - | - | -
r_1582_rvs_complex_formation | KLMA_60040_folding [cell envelope] → r 1582 rvs complex [cytoplasm] | several | - | - | -
KLMA_60041 Signal peptidase | H2O [cytoplasm] + KLMA 60041 translocate 3 [cytoplasm] → KLMA_60041 [endoplasmic reticulum] + KLMA_60041_sp [endoplasmic reticulum] | several | - | - | -
KLMA_60041_ERNG_NG_OSTC_complex ER N-glycosylation | Glucose(3)Mannose(9)GlucoseNAc(2)-PP-dolichol [endoplasmic reticulum] + KLMA_60041 [endoplasmic reticulum] → dolichyl phosphate[endoplasmic reticulum] + KLMA_60041_G3M9 [endoplasmic reticulum] | several | - | - | -
KLMA_60041_export sp to cytosol | KLMA_60041_sp [endoplasmic reticulum] → KLMA 60041 sp [cytoplasm] | several | - | - | -
KLMA_60041_M9_Survaliancecplx formation of misfoled protein_Yos9p_Hrd1p_Hrd3p | 8 Ubiquitin for Transfer [cytoplasm] + KLMA_60041_M9_misf_G5 [endoplasmic reticulum] → 8 Ubiquitin [cytoplasm] + KLMA 60041 M9 misf G6 [cytoplasm] | several | - | - | -
KLMA 60041 M9 ERAD sec Dsk2p Rad23p Png1p Uba1p complex | KLMA 60041 M9 misf G6 [cytoplasm] → 2 N-acetyl-alpha-D-glucosamine 1-phosphate [cytoplasm] + 7 D-mannose [endoplasmic reticulum] + KLMA 60041 misfolding [cytoplasm] | several | - | - | -
KLMA 60041 M8 GNG G4 mature LDSV Arf1p Sec3p Sec5p Sec6p Sec8p Sec10p Sec15p Exo70p Exo84p Sec4p Chc1p Clc1p | H2O [cytoplasm] + GTP [cytoplasm] + KLMA 60041 M8 GNG G4 mature[Golgi] [Golgi] → H+ [cytoplasm] + phosphate [cytoplasm] + GDP [cytoplasm] + KLMA_60041_folding [cell envelope] | several | - | - | -
r_1405_4_fwd_complex_formation | KLMA_60041_folding [cell envelope] → r 1405 4 fwd complex [cytoplasm] | several | - | - | -
r_1405_4_rvs_complex_formation | KLMA_60041_folding [cell envelope] → r 1405 4 rvs complex [cytoplasm] | several | - | - | -
r_1407_4_fwd_complex_formation | KLMA_60041_folding [cell envelope] → r 1407 4 fwd complex [cytoplasm] | several | - | - | -
r_1407_4_rvs_complex_formation | KLMA_60041_folding [cell envelope] → r 1407 4 rvs complex [cytoplasm] | several | - | - | -
r_1408_3_fwd_complex_formation | KLMA_60041_folding [cell envelope] → r 1408 3 fwd complex [cytoplasm] | several | - | - | -
r_1408_3_rvs_complex_formation | KLMA_60041_folding [cell envelope] → r 1408 3 rvs complex [cytoplasm] | several | - | - | -
r_1409_4_fwd_complex_formation | KLMA_60041_folding [cell envelope] → r 1409 4 fwd complex [cytoplasm] | several | - | - | -
r_1409_4_rvs_complex_formation | KLMA_60041_folding [cell envelope] → r 1409 4 rvs complex [cytoplasm] | several | - | - | -
r_1412_3_fwd_complex_formation | KLMA_60041_folding [cell envelope] → r 1412 3 fwd complex [cytoplasm] | several | - | - | -
r_1412_3_rvs_complex_formation | KLMA_60041_folding [cell envelope] → r 1412 3 rvs complex [cytoplasm] | several | - | - | -
r_1413_3_fwd_complex_formation | KLMA_60041_folding [cell envelope] → r 1413 3 fwd complex [cytoplasm] | several | - | - | -
r_1413_3_rvs_complex_formation | KLMA_60041_folding [cell envelope] → r 1413 3 rvs complex [cytoplasm] | several | - | - | -
r_1418_6_fwd_complex_formation | KLMA_60041_folding [cell envelope] → r 1418 6 fwd complex [cytoplasm] | several | - | - | -
r_1418_6_rvs_complex_formation | KLMA_60041_folding [cell envelope] → r 1418 6 rvs complex [cytoplasm] | several | - | - | -
r_1419_4_fwd_complex_formation | KLMA_60041_folding [cell envelope] → r 1419 4 fwd complex [cytoplasm] | several | - | - | -
r_1419_4_rvs_complex_formation | KLMA_60041_folding [cell envelope] → r 1419 4 rvs complex [cytoplasm] | several | - | - | -
r_1423_5_fwd_complex_formation | KLMA_60041_folding [cell envelope] → r 1423 5 fwd complex [cytoplasm] | several | - | - | -
r_1423_5_rvs_complex_formation | KLMA_60041_folding [cell envelope] → r 1423 5 rvs complex [cytoplasm] | several | - | - | -
r_1424_6_fwd_complex_formation | KLMA_60041_folding [cell envelope] → r 1424 6 fwd complex [cytoplasm] | several | - | - | -
r_1424_6_rvs_complex_formation | KLMA_60041_folding [cell envelope] → r 1424 6 rvs complex [cytoplasm] | several | - | - | -
r_1425_12_fwd_complex_formation | KLMA_60041_folding [cell envelope] → r 1425 12 fwd complex [cytoplasm] | several | - | - | -
r_1425_12_rvs_complex_formation | KLMA_60041_folding [cell envelope] → r 1425 12 rvs complex [cytoplasm] | several | - | - | -
r_1429_3_fwd_complex_formation | KLMA_60041_folding [cell envelope] → r 1429 3 fwd complex [cytoplasm] | several | - | - | -
r_1429_3_rvs_complex_formation | KLMA_60041_folding [cell envelope] → r 1429 3 rvs complex [cytoplasm] | several | - | - | -
r_1430_4_fwd_complex_formation | KLMA_60041_folding [cell envelope] → r 1430 4 fwd complex [cytoplasm] | several | - | - | -
r_1430_4_rvs_complex_formation | KLMA_60041_folding [cell envelope] → r 1430 4 rvs complex [cytoplasm] | several | - | - | -
r_1431_4_fwd_complex_formation | KLMA_60041_folding [cell envelope] → r 1431 4 fwd complex [cytoplasm] | several | - | - | -
r_1431_4_rvs_complex_formation | KLMA_60041_folding [cell envelope] → r 1431 4 rvs complex [cytoplasm] | several | - | - | -
r_1432_4_fwd_complex_formation | KLMA_60041_folding [cell envelope] → r 1432 4 fwd complex [cytoplasm] | several | - | - | -
r_1432_4_rvs_complex_formation | KLMA_60041_folding [cell envelope] → r 1432 4 rvs complex [cytoplasm] | several | - | - | -
r_1433_3_fwd_complex_formation | KLMA_60041_folding [cell envelope] → r 1433 3 fwd complex [cytoplasm] | several | - | - | -
r_1433_3_rvs_complex_formation | KLMA_60041_folding [cell envelope] → r 1433 3 rvs complex [cytoplasm] | several | - | - | -
r_1437_3_fwd_complex_formation | KLMA_60041_folding [cell envelope] → r 1437 3 fwd complex [cytoplasm] | several | - | - | -
r_1437_3_rvs_complex_formation | KLMA_60041_folding [cell envelope] → r 1437 3 rvs complex [cytoplasm] | several | - | - | -
r_1442_4_fwd_complex_formation | KLMA_60041_folding [cell envelope] → r 1442 4 fwd complex [cytoplasm] | several | - | - | -
r_1442_4_rvs_complex_formation | KLMA_60041_folding [cell envelope] → r 1442 4 rvs complex [cytoplasm] | several | - | - | -
r_1444_3_fwd_complex_formation | KLMA_60041_folding [cell envelope] → r 1444 3 fwd complex [cytoplasm] | several | - | - | -
r_1444_3_rvs_complex_formation | KLMA_60041_folding [cell envelope] → r 1444 3 rvs complex [cytoplasm] | several | - | - | -
r_1445_3_fwd_complex_formation | KLMA_60041_folding [cell envelope] → r 1445 3 fwd complex [cytoplasm] | several | - | - | -
r_1445_3_rvs_complex_formation | KLMA_60041_folding [cell envelope] → r 1445 3 rvs complex [cytoplasm] | several | - | - | -
r_1448_3_fwd_complex_formation | KLMA_60041_folding [cell envelope] → r 1448 3 fwd complex [cytoplasm] | several | - | - | -
r_1448_3_rvs_complex_formation | KLMA_60041_folding [cell envelope] → r 1448 3 rvs complex [cytoplasm] | several | - | - | -
r_1449_4_fwd_complex_formation | KLMA_60041_folding [cell envelope] → r 1449 4 fwd complex [cytoplasm] | several | - | - | -
r_1449_4_rvs_complex_formation | KLMA_60041_folding [cell envelope] → r 1449 4 rvs complex [cytoplasm] | several | - | - | -
r_1452_11_fwd_complex_formation | KLMA_60041_folding [cell envelope] → r 1452 11 fwd complex [cytoplasm] | several | - | - | -
r_1452_11_rvs_complex_formation | KLMA_60041_folding [cell envelope] → r 1452 11 rvs complex [cytoplasm] | several | - | - | -
r_1455_10_fwd_complex_formation | KLMA_60041_folding [cell envelope] → r 1455 10 fwd complex [cytoplasm] | several | - | - | -
r_1455_10_rvs_complex_formation | KLMA_60041_folding [cell envelope] → r 1455 10 rvs complex [cytoplasm] | several | - | - | -
r_1460_15_fwd_complex_formation | KLMA_60041_folding [cell envelope] → r 1460 15 fwd complex [cytoplasm] | several | - | - | -
r_1460_15_rvs_complex_formation | KLMA_60041_folding [cell envelope] → r 1460 15 rvs complex [cytoplasm] | several | - | - | -
KLMA_60055 Signal peptidase | H2O [cytoplasm] + KLMA 60055 translocate 3 [cytoplasm] → KLMA_60055 [endoplasmic reticulum] + KLMA_60055_sp [endoplasmic reticulum] | several | - | - | -
KLMA_60055_ERNG_NG_OSTC_complex ER N-glycosylation | Glucose(3)Mannose(9)GlucoseNAc(2)-PP-dolichol [endoplasmic reticulum] + KLMA_60055 [endoplasmic reticulum] → dolichyl phosphate[endoplasmic reticulum] + KLMA_60055_G3M9 [endoplasmic reticulum] | several | - | - | -
KLMA_60055_export sp to cytosol | KLMA_60055_sp [endoplasmic reticulum] → KLMA 60055 sp [cytoplasm] | several | - | - | -
KLMA 60055 M9 ERADM sec Sbh1p Sss1p Ssh1p Cdc48p Ubx2p Ufd1p Npl4p complex | 8 Ubiquitin for Transfer [cytoplasm] + KLMA_60055_M9_misf_G5 [endoplasmic reticulum] → 8 Ubiquitin [cytoplasm] + KLMA 60055 M9 misf G6 [cytoplasm] | several | - | - | -
KLMA 60055 M9 ERAD sec Dsk2p Rad23p Png1p Uba1p complex | KLMA 60055 M9 misf G6 [cytoplasm] → 2 N-acetyl-alpha-D-glucosamine 1-phosphate [cytoplasm] + 7 D-mannose [endoplasmic reticulum] + KLMA 60055 misfolding [cytoplasm] | several | - | - | -
KLMA 60055 M8 GNG G4 mature GLER COPI formation Arf1p Gea1p Gea2p Rer1p Erd2p Cop1p Sec26p Sec27p Sec21p Ret2p Sec28p Ret3p | 2 H2O [cytoplasm] + 2 GTP [cytoplasm] + KLMA 60055 M8 GNG G4 mature[Golgi] [Golgi] → 2 H+ [cytoplasm] + 2 phosphate [cytoplasm] + 2 GDP [cytoplasm] + KLMA 60055 M8 GNG G4 mature COPI G1 [cytoplasm] | several | - | - | -
KLMA 60055 M8 GNG G4 mature GLER COPI uncoating and fission Rer1p Ret2p Cop1p Sec27p Sec21p Bet1p | KLMA 60055 M8 GNG G4 mature COPI G1 [cytoplasm] → KLMA_60055_mature [endoplasmic reticulum] | several | - | - | -
KLMA_60055_M8_GNG_G4_mature_GLER3_final demand | KLMA_60055_mature [endoplasmic reticulum] → KLMA_60055_folding [endoplasmic reticulum membrane] | several | - | - | -